Pyrimidine metabolism - Tissierella sp. Yu-01
KEGG pathway tis00240
Organism: Tissierella sp. Yu-01 (Prokaryotes > Bacteria > other Bacillota > Tissierella)
The steps and any description are KEGG's general ones. This genome's genes are matched to them by orthology.
Class: Metabolism > Nucleotide metabolism

[De novo pyrimidine biosynthesis, glutamine (+ PRPP) => UMP (module M00051, partly present)]
(1) L-Glutamine => Carbamoyl phosphate. Reaction R00575. No gene is listed for this step.
(2) Carbamoyl phosphate => N-Carbamoyl-L-aspartate. Carbamoyl phosphate + L-Aspartate <=> Orthophosphate + N-Carbamoyl-L-aspartate (R01397, EC 2.1.3.2). Catalysed by aspartate carbamoyltransferase catalytic subunit: pyrB (P3962_10450); aspartate carbamoyltransferase regulatory subunit: P3962_10445.
(3) N-Carbamoyl-L-aspartate <=> (S)-Dihydroorotate. (S)-Dihydroorotate + H2O <=> N-Carbamoyl-L-aspartate (R01993, EC 3.5.2.3). Catalysed by dihydroorotase: P3962_10440, P3962_12600.
(4) (S)-Dihydroorotate <=> Orotate. (S)-Dihydroorotate + NAD+ <=> Orotate + H+ + NADH (R01869, EC 1.3.1.14). Catalysed by dihydroorotate dehydrogenase electron transfer subunit: P3962_10535; dihydroorotate dehydrogenase (NAD+) catalytic subunit: P3962_10530.
(5) Orotate + 5-Phospho-alpha-D-ribose 1-diphosphate <=> Orotidine 5'-phosphate. Orotidine 5'-phosphate + Diphosphate <=> Orotate + 5-Phospho-alpha-D-ribose 1-diphosphate (R01870, EC 2.4.2.10). Catalysed by orotate phosphoribosyltransferase: pyrE (P3962_10525).
(6) Orotidine 5'-phosphate => UMP. Orotidine 5'-phosphate <=> UMP + CO2 (R00965, EC 4.1.1.23). Catalysed by orotidine-5'-phosphate decarboxylase: pyrF (P3962_10540).

[Pyrimidine deoxyribonucleotide biosynthesis, UDP => dTTP (module M00938, partly present)]
(1) UDP => dUDP. dUDP + Thioredoxin disulfide + H2O <=> Thioredoxin + UDP (R02018, EC 1.17.4.1). Catalysed by ribonucleoside-diphosphate reductase alpha chain: P3962_13180.
(2) dUDP <=> dUTP. Reaction R02331. No gene is listed for this step.
(3) dUTP => dUMP. dUTP + H2O <=> dUMP + Diphosphate (R02100, EC 3.6.1.23). Catalysed by dUTP diphosphatase: dut (P3962_04110).
(4) dUMP => dTMP. 5,10-Methylenetetrahydrofolate + dUMP + NADPH + H+ <=> Tetrahydrofolate + dTMP + NADP+ (R06613, EC 2.1.1.148). Catalysed by thymidylate synthase (FAD): thyX (P3962_07935).
(5) dTMP => dTDP. ATP + dTMP <=> ADP + dTDP (R02094, EC 2.7.4.9). Catalysed by dTMP kinase: tmk (P3962_12235).
(6) dTDP <=> dTTP. Reaction R02093. No gene is listed for this step.

[Pyrimidine ribonucleotide biosynthesis, UMP => UDP/UTP,CDP/CTP (module M00052, partly present)]
(1) UMP <=> UDP. ATP + UMP <=> ADP + UDP (R00158, EC 2.7.4.22). Catalysed by uridylate kinase: pyrH (P3962_04200).
(2) UDP <=> UTP. Reaction R00156. No gene is listed for this step.
(3) UTP => CTP. ATP + UTP + Ammonia <=> ADP + Orthophosphate + CTP (R00571, EC 6.3.4.2). Catalysed by CTP synthase: P3962_13215. Alternatively: ATP + UTP + L-Glutamine + H2O <=> ADP + Orthophosphate + CTP + L-Glutamate (R00573, EC 6.3.4.2). Catalysed by CTP synthase: P3962_13215.
(4) CTP <=> CDP. Reaction R00570. No gene is listed for this step.

[Further reactions]
3-Ureidopropionate => beta-Alanine. 3-Ureidopropionate + H2O <=> beta-Alanine + CO2 + Ammonia (R00905, EC 3.5.1.6). Catalysed by beta-ureidopropionase / N-carbamoyl-L-amino-acid hydrolase: P3962_08665.
(R)-3-Ureidoisobutyrate => (R)-3-Amino-2-methylpropanoate. (R)-3-Ureidoisobutyrate + H2O <=> (R)-3-Amino-2-methylpropanoate + CO2 + Ammonia (R04666, EC 3.5.1.6). Catalysed by beta-ureidopropionase / N-carbamoyl-L-amino-acid hydrolase: P3962_08665.
Uracil => UMP. UMP + Diphosphate <=> Uracil + 5-Phospho-alpha-D-ribose 1-diphosphate (R00966, EC 2.4.2.9). Catalysed by uracil phosphoribosyltransferase: upp (P3962_13300); pyrimidine operon attenuation protein / uracil phosphoribosyltransferase: pyrR (P3962_04470).
UMP => Uridine. UMP + H2O <=> Uridine + Orthophosphate (R00963, EC 3.1.3.5). Catalysed by 5'/3'-nucleotidase: surE (P3962_11190); 5'-nucleotidase / UDP-sugar diphosphatase: P3962_12935.
Uridine => UMP. ATP + Uridine <=> ADP + UMP (R00964, EC 2.7.1.48). Catalysed by uridine kinase: P3962_02150, udk (P3962_03680), P3962_08075.
Uracil <=> Pseudouridine 5'-phosphate. Uracil + D-Ribose 5-phosphate <=> Pseudouridine 5'-phosphate + H2O (R01055, EC 4.2.1.70). Catalysed by pseudouridylate synthase: P3962_05320.
Uridine => UMP. UTP + Uridine <=> UDP + UMP (R00967). Catalysed by uridine kinase: P3962_02150, udk, P3962_08075.
Uridine => UMP. GTP + Uridine <=> GDP + UMP (R00968, EC 2.7.1.48). Catalysed by uridine kinase: P3962_02150, udk, P3962_08075.
Uridine => UMP. ITP + Uridine <=> IDP + UMP (R00970). Catalysed by uridine kinase: P3962_02150, udk, P3962_08075.
Uridine <=> Uracil. Uridine + Orthophosphate <=> Uracil + alpha-D-Ribose 1-phosphate (R01876, EC 2.4.2.2). Catalysed by pyrimidine-nucleoside phosphorylase: P3962_03875.
Uridine => UMP. dGTP + Uridine <=> dGDP + UMP (R01880). Catalysed by uridine kinase: P3962_02150, udk, P3962_08075.
Uridine => UMP. dTTP + Uridine <=> dTDP + UMP (R02097). Catalysed by uridine kinase: P3962_02150, udk, P3962_08075.
Uridine => UMP. dCTP + Uridine <=> dCDP + UMP (R02327). Catalysed by uridine kinase: P3962_02150, udk, P3962_08075.
Uridine => UMP. dUTP + Uridine <=> dUDP + UMP (R02332). Catalysed by uridine kinase: P3962_02150, udk, P3962_08075.
dUMP => dUDP. ATP + dUMP <=> ADP + dUDP (R02098, EC 2.7.4.9). Catalysed by dTMP kinase: tmk.
dUMP => Deoxyuridine. dUMP + H2O <=> Deoxyuridine + Orthophosphate (R02102, EC 3.1.3.5). Catalysed by 5'/3'-nucleotidase: surE; 5'-nucleotidase / UDP-sugar diphosphatase: P3962_12935.
Deoxyuridine => dUMP. ATP + Deoxyuridine <=> ADP + dUMP (R02099, EC 2.7.1.21). Catalysed by thymidine kinase: P3962_06710.
Deoxyuridine <=> Uracil. Deoxyuridine + Orthophosphate <=> Uracil + 2-Deoxy-D-ribose 1-phosphate (R02484, EC 2.4.2.2). Catalysed by pyrimidine-nucleoside phosphorylase: P3962_03875.
dTMP => Thymidine. dTMP + H2O <=> Thymidine + Orthophosphate (R01569, EC 3.1.3.5). Catalysed by 5'/3'-nucleotidase: surE; 5'-nucleotidase / UDP-sugar diphosphatase: P3962_12935.
Thymidine => dTMP. ATP + Thymidine <=> ADP + dTMP (R01567, EC 2.7.1.21). Catalysed by thymidine kinase: P3962_06710.
Thymidine <=> Thymine + 2-Deoxy-D-ribose 1-phosphate. Thymidine + Orthophosphate <=> Thymine + 2-Deoxy-D-ribose 1-phosphate (R01570, EC 2.4.2.2). Catalysed by pyrimidine-nucleoside phosphorylase: P3962_03875.
dTTP => dTMP. dTTP + H2O <=> dTMP + Diphosphate (R11323, EC 3.6.1.-). Catalysed by nucleoside triphosphate pyrophosphatase: P3962_02740.
UTP => UMP. UTP + H2O <=> UMP + Diphosphate (R00662, EC 3.6.1.-). Catalysed by nucleoside triphosphate pyrophosphatase: P3962_02740.
UTP => dUTP. UTP + Formate <=> dUTP + CO2 + H2O (R11635, EC 1.1.98.6). Catalysed by ribonucleoside-triphosphate reductase (formate): P3962_02075.
CTP => CMP. CTP + H2O <=> CMP + Diphosphate (R00515, EC 3.6.1.-). Catalysed by nucleoside triphosphate pyrophosphatase: P3962_02740.
Cytosine <=> Cytidine. Cytidine + Orthophosphate <=> Cytosine + alpha-D-Ribose 1-phosphate (R02296, EC 2.4.2.2). Catalysed by pyrimidine-nucleoside phosphorylase: P3962_03875.
Cytidine => CMP. ATP + Cytidine <=> ADP + CMP (R00513, EC 2.7.1.48). Catalysed by uridine kinase: P3962_02150, udk, P3962_08075.
CMP => Cytidine. CMP + H2O <=> Cytidine + Orthophosphate (R00511, EC 3.1.3.5). Catalysed by 5'/3'-nucleotidase: surE; 5'-nucleotidase / UDP-sugar diphosphatase: P3962_12935.
Cytidine => CMP. UTP + Cytidine <=> UDP + CMP (R00516). Catalysed by uridine kinase: P3962_02150, udk, P3962_08075.
CMP <=> CDP. ATP + CMP <=> ADP + CDP (R00512, EC 2.7.4.25). Catalysed by CMP/dCMP kinase: cmk (P3962_03950).
CDP => dCDP. dCDP + Thioredoxin disulfide + H2O <=> Thioredoxin + CDP (R02024, EC 1.17.4.1). Catalysed by ribonucleoside-diphosphate reductase alpha chain: P3962_13180.
dCMP => dUMP. dCMP + H2O <=> dUMP + Ammonia (R01663, EC 3.5.4.12). Catalysed by dCMP deaminase: P3962_08930.
dCMP => Deoxycytidine. dCMP + H2O <=> Deoxycytidine + Orthophosphate (R01664, EC 3.1.3.5). Catalysed by 5'/3'-nucleotidase: surE; 5'-nucleotidase / UDP-sugar diphosphatase: P3962_12935.
dCMP <=> dCDP. ATP + dCMP <=> ADP + dCDP (R01665, EC 2.7.4.25). Catalysed by CMP/dCMP kinase: cmk.
Deoxycytidine => Deoxyuridine. Deoxycytidine + H2O <=> Deoxyuridine + Ammonia (R02485, EC 3.5.4.5). Catalysed by cytidine deaminase: P3962_03095.
Cytidine => CMP. GTP + Cytidine <=> GDP + CMP (R00517, EC 2.7.1.48). Catalysed by uridine kinase: P3962_02150, udk, P3962_08075.
Cytidine => CMP. dATP + Cytidine <=> dADP + CMP (R01548). Catalysed by uridine kinase: P3962_02150, udk, P3962_08075.
Cytidine => Uridine. Cytidine + H2O <=> Uridine + Ammonia (R01878, EC 3.5.4.5). Catalysed by cytidine deaminase: P3962_03095.
Cytidine => CMP. dGTP + Cytidine <=> dGDP + CMP (R02091). Catalysed by uridine kinase: P3962_02150, udk, P3962_08075.
Cytidine => CMP. dCTP + Cytidine <=> dCDP + CMP (R02371). Catalysed by uridine kinase: P3962_02150, udk, P3962_08075.
Cytidine => CMP. dUTP + Cytidine <=> dUDP + CMP (R02372). Catalysed by uridine kinase: P3962_02150, udk, P3962_08075.
CTP => dCTP. CTP + Formate <=> dCTP + CO2 + H2O (R11636, EC 1.1.98.6). Catalysed by ribonucleoside-triphosphate reductase (formate): P3962_02075.
Pseudouridine => Pseudouridine 5'-phosphate. ATP + Pseudouridine <=> ADP + Pseudouridine 5'-phosphate (R03315, EC 2.7.1.83). Catalysed by pseudouridine kinase: P3962_05315.
2',3'-Cyclic UMP => 3'-UMP. 2',3'-Cyclic UMP + H2O <=> 3'-UMP (R03538, EC 3.1.4.16). Catalysed by 2',3'-cyclic-nucleotide 2'-phosphodiesterase / 3'-nucleotidase: P3962_12930.
3'-UMP => Uridine. 3'-UMP + H2O <=> Uridine + Orthophosphate (R01877, EC 3.1.3.6). Catalysed by 2',3'-cyclic-nucleotide 2'-phosphodiesterase / 3'-nucleotidase: P3962_12930; 5'/3'-nucleotidase: surE.
2',3'-Cyclic CMP => 3'-CMP. 2',3'-Cyclic CMP + H2O <=> 3'-CMP (R03929, EC 3.1.4.16). Catalysed by 2',3'-cyclic-nucleotide 2'-phosphodiesterase / 3'-nucleotidase: P3962_12930.
3'-CMP => Cytidine. 3'-CMP + H2O <=> Cytidine + Orthophosphate (R02370, EC 3.1.3.6). Catalysed by 2',3'-cyclic-nucleotide 2'-phosphodiesterase / 3'-nucleotidase: P3962_12930; 5'/3'-nucleotidase: surE.
